Glyoxylate and dicarboxylate metabolism in Deinococcus proteolyticus (strain ATCC 35074 / DSM 20540 / JCM 6276 / NBRC 101906 / NCIMB 13154 / VKM Ac-1939 / CCM 2703)
Subsystem of Path2Models BMID000000141301, a genome-scale metabolic model of Deinococcus proteolyticus (strain ATCC 35074 / DSM 20540 / JCM 6276 / NBRC 101906 / NCIMB 13154 / VKM Ac-1939 / CCM 2703). It holds 30 reactions and 41 genes.
The model assigns no subsystems; reactions are grouped by the KEGG pathway of their KEGG reaction, so a group may be only a fragment of its pathway. Arrows are two-way because the pipeline did not curate directions.

1. isocitrate hydro-lyase (cis-aconitate-forming), EC 4.2.1.3
   H2O + cis-aconitate(3-) <-> isocitrate(3-)  (intracellular)
   Genes: Deipr_1153

2. isocitrate glyoxylate-lyase (succinate-forming), EC 4.1.3.1
   isocitrate(3-) <-> succinate(2-) + glyoxylate  (intracellular)
   Genes: Deipr_1529

3. acetyl-CoA:glyoxylate C-acetyltransferase (thioester-hydrolysing, carboxymethyl-forming), EC 2.3.3.9, 4.1.3.2
   H2O + acetyl-CoA(4-) + glyoxylate <-> H(+) + CoA + (S)-malate  (intracellular)
   Genes: Deipr_1528 or MetaCyc_GCFA_1570_MONOMER

4. (S)-malate:NAD+ oxidoreductase, EC 1.1.1.299, 1.1.1.37, 1.1.1.38
   H(+) + NADH(2-) + oxaloacetate <-> NAD(+) + (S)-malate  (intracellular)
   Genes: Deipr_0097 or MetaCyc_GCFA_106_MONOMER

5. (S)-Malate:CoA ligase (ADP-forming), EC 6.2.1.9
   CoA + ATP + (S)-malate <-> (S)-malyl-CoA + ADP + phosphate  (intracellular)
   Genes: MetaCyc_GCFA_994_MONOMER

6. (3S)-3-carboxy-3-hydroxypropanoyl-CoA glyoxylate-lyase (acetyl-CoA-forming), EC 4.1.3.24
   acetyl-CoA(4-) + glyoxylate <-> (S)-malyl-CoA  (intracellular)

7. Formate:NAD+ oxidoreductase, EC 1.2.1.2
   formate + NAD(+) <-> NADH(2-) + CO(2)  (intracellular)
   Genes: Deipr_2153 or MetaCyc_GCFA_2212_MONOMER

8. glycine synthase, EC 1.4.4.2, 1.8.1.4, 2.1.2.10
   glycine + (6S)-5,6,7,8-tetrahydrofolate + NAD(+) <-> NADH(2-) + CO(2) + NH4(+) + (6R)-5,10-methylenetetrahydrofolate  (intracellular)
   Genes: Deipr_1955 or Deipr_1956 or MetaCyc_GCFA_2011_MONOMER

9. Formate:ferricytochrome-b1 oxidoreductase, EC 1.2.2.1
   H(+) + CO(2) + ferrocytochrome b1 <-> formate + ferricytochrome b1  (intracellular)
   Genes: MetaCyc_GCFA_2212_MONOMER

10. N-Formyl-L-kynurenine amidohydrolase, EC 3.5.1.9
   H(+) + L-kynurenine zwitterion + formate <-> N-formyl-L-kynurenine zwitterion + H2O  (intracellular)
   Genes: Deipr_2232

11. 10-Formyltetrahydrofolate amidohydrolase, EC 3.5.1.10
   H2O + 10-formyltetrahydrofolate(2-) <-> H(+) + formate + (6S)-5,6,7,8-tetrahydrofolate  (intracellular)
   Genes: Deipr_1099 or MetaCyc_GCFA_1129_MONOMER

12. 5,10-Methylenetetrahydrofolate:glycine hydroxymethyltransferase, EC 2.1.2.1
   (6R)-5,10-methylenetetrahydrofolate + H2O + glycine <-> L-serine + (6S)-5,6,7,8-tetrahydrofolate  (intracellular)
   Genes: Deipr_1567 or Deipr_1956 or MetaCyc_GCFA_1611_MONOMER

13. L-Serine:glyoxylate aminotransferase, EC 2.6.1.45
   L-serine + glyoxylate <-> glycine + 3-hydroxypyruvate  (intracellular)
   Genes: Deipr_1567

14. D-Glycerate:NADP+ 2-oxidoreductase, EC 1.1.1.79, 1.1.1.81, 1.1.1.92
   H(+) + 3-hydroxypyruvate + NADPH <-> D-glycerate + NADP(+)  (intracellular)

15. ATP:(R)-glycerate 3-phosphotransferase, EC 2.7.1.31
   H(+) + 3-phospho-D-glycerate + ADP <-> D-glycerate + ATP  (intracellular)
   Genes: Deipr_2522 or MetaCyc_GCFA_2579_MONOMER

16. (R)-Glycerate:NADP+ oxidoreductase, EC 1.1.1.60
   H(+) + 2-hydroxy-3-oxopropanoate + NADPH <-> D-glycerate + NADP(+)  (intracellular)
   Genes: MetaCyc_GCFA_1000_MONOMER

17. glycolate:NADP+ oxidoreductase, EC 1.1.1.26, 1.1.1.79
   H(+) + NADPH + glyoxylate <-> glycolate + NADP(+)  (intracellular)
   Genes: Deipr_2040 or MetaCyc_GCFA_653_MONOMER

18. Glycolate:oxygen 2-oxidoreductase, EC 1.1.3.-, 1.1.3.15
   hydrogen peroxide + glyoxylate <-> glycolate + dioxygen  (intracellular)
   Genes: Deipr_2040

19. Glycolate:NAD+ oxidoreductase, EC 1.1.1.26, 1.1.1.29, 1.1.1.79
   H(+) + NADH(2-) + glyoxylate <-> glycolate + NAD(+)  (intracellular)
   Genes: Deipr_2040

20. glycolate:acceptor 2-oxidoreductase, EC 1.1.99.14
   AH2 + glyoxylate <-> glycolate + an oxidized electron acceptor  (intracellular)
   Genes: Deipr_2040

21. hydrogen-peroxide:hydrogen-peroxide oxidoreductase, EC 1.11.1.21, 1.11.1.6
   2 H2O + dioxygen <-> 2 hydrogen peroxide  (intracellular)
   Genes: Deipr_2034 or Deipr_2053 or MetaCyc_GCFA_2091_MONOMER or MetaCyc_GCFA_2110_MONOMER or MetaCyc_GCFA_2159_MONOMER

22. L-Glutamate:ammonia ligase (ADP-forming), EC 6.3.1.2
   H(+) + L-glutamine zwitterion + ADP + phosphate <-> NH4(+) + ATP + L-glutamate  (intracellular)
   Genes: Deipr_0851 or MetaCyc_GCFA_879_MONOMER

23. L-glutamate:ferredoxin oxidoreductase (transaminating), EC 1.4.7.1
   2 H(+) + 2 reduced ferredoxin + 2-oxoglutarate + L-glutamine zwitterion <-> 2 oxidized ferredoxin + 2 L-glutamate  (intracellular)
   Genes: MetaCyc_GCFA_2070_MONOMER

24. citrate hydro-lyase (cis-aconitate-forming), EC 4.2.1.3, 4.2.1.4
   H2O + cis-aconitate(3-) <-> citrate  (intracellular)
   Genes: Deipr_1153 or MetaCyc_GCFA_1183_MONOMER

25. acetyl-CoA:oxaloacetate C-acetyltransferase (thioester-hydrolysing), EC 2.3.3.1, 2.3.3.3, 4.1.3.7
   H2O + acetyl-CoA(4-) + oxaloacetate <-> H(+) + CoA + citrate  (intracellular)
   Genes: Deipr_0432 or Deipr_0444 or Deipr_2520 or MetaCyc_GCFA_449_MONOMER

26. Acetyl-CoA:acetyl-CoA C-acetyltransferase, EC 2.3.1.16, 2.3.1.9
   CoA + acetoacetyl-CoA(4-) <-> 2 acetyl-CoA(4-)  (intracellular)
   Genes: Deipr_0671

27. (R)-Methylmalonyl-CoA CoA-carbonylmutase, EC 5.4.99.2
   succinyl-CoA(5-) <-> (R)-methylmalonyl-CoA(5-)  (intracellular)
   Genes: Deipr_1108 or Deipr_2012

28. Methylmalonyl-CoA epimerase, EC 5.1.99.1
   (R)-methylmalonyl-CoA(5-) <-> (S)-methylmalonyl-CoA(5-)  (intracellular)
   Genes: Deipr_0598

29. (3R)-3-Hydroxybutanoyl-CoA hydro-lyase, EC 1.1.1.36, 4.2.1.55
   H2O + crotonoyl-CoA(4-) <-> (R)-3-hydroxybutanoyl-CoA(4-)  (intracellular)
   Genes: Deipr_1442 or MetaCyc_GCFA_1478_MONOMER

30. (2S)-ethylmalonyl-CoA epimerase, EC 5.1.99.1
   (2S)-ethylmalonyl-CoA <-> (S)-ethylmalonyl-CoA  (intracellular)
   Genes: Deipr_0598